H. sapiens Recon 1 (pascalaldo/bigg_models_data): Transport, Lysosomal
Organism: Homo sapiens
71 reactions and 25 genes.

- 10-formyltetrahydrofolate-[Glu](5) [cytosol] -> 10-formyltetrahydrofolate-[Glu](5) [lysosome]. _5-glutamyl-10FTHF transport, lysosomal, no gene assigned. PMID 11375437.
- 10-formyltetrahydrofolate-[Glu](6) [cytosol] -> 10-formyltetrahydrofolate-[Glu](6) [lysosome]. _6-glutamyl-10FTHF transport, lysosomal, no gene assigned. PMID 11375437.
- 10-formyltetrahydrofolate-[Glu](7) [cytosol] -> 10-formyltetrahydrofolate-[Glu](7) [lysosome]. _7-glutamyl-10FTHF transport, lysosomal, no gene assigned. PMID 11375437.
- 10-Formyltetrahydrofolate [cytosol] <-> 10-Formyltetrahydrofolate [lysosome]. _10-Formyltetrahydrofolate lysosomal transport via diffusion, no gene assigned. PMID 11375437.
- pentaglutamyl folate (DHF) [cytosol] -> pentaglutamyl folate (DHF) [lysosome]. _5-glutamyl-DHF transport, lysosomal, no gene assigned. PMID 11375437.
- pentaglutamyl folate (THF) [cytosol] -> pentaglutamyl folate (THF) [lysosome]. _5-glutamyl-THF transport, lysosomal, no gene assigned. PMID 11375437.
- haxglutamyl folate (DHF) [cytosol] -> haxglutamyl folate (DHF) [lysosome]. _6-glutamyl-DHF transport, lysosomal, no gene assigned. PMID 11375437.
- hexaglutamyl folate (THF) [cytosol] -> hexaglutamyl folate (THF) [lysosome]. _6-glutamyl-THF transport, lysosomal, no gene assigned. PMID 11375437.
- heptaglutamyl folate (DHF) [cytosol] -> heptaglutamyl folate (DHF) [lysosome]. _7-glutamyl-DHF transport, lysosomal, no gene assigned. PMID 11375437.
- heptaglutamyl folate (THF) [cytosol] -> heptaglutamyl folate (THF) [lysosome]. _7-glutamyl-THF transport, lysosomal, no gene assigned. PMID 11375437.
- 4-Aminobutanoate [lysosome] + H+ [lysosome] <-> 4-Aminobutanoate [cytosol] + H+ [cytosol]. _4-aminobutyrate reversible transport in via proton symport (lysosome), encoded by SLC36A1. PMID 11390972, 11959859.
- alpha GalNAc globoside (homo sapiens) [cytosol] <-> alpha GalNAc globoside (homo sapiens) [lysosome]. acgagbside_hs intracellular transport, no gene assigned. PMID 15907394.
- N-Acetyl-D-galactosamine [lysosome] -> N-Acetyl-D-galactosamine [cytosol]. N-acetyl-galactosamine lysosomal efflux, no gene assigned. PMID 2784441, 3753439.
- N-Acetyl-D-glucosamine [lysosome] -> N-Acetyl-D-glucosamine [cytosol]. N-acetyl-glucosamine lysosomal efflux, no gene assigned. PMID 2784441, 3753439.
- beta GalNAc globoside (homo sapiens) [cytosol] <-> beta GalNAc globoside (homo sapiens) [lysosome]. acgbgbside_hs intracellular transport, no gene assigned. PMID 15907394.
- N-Acetylneuraminate [cytosol] + H+ [cytosol] <-> N-Acetylneuraminate [lysosome] + H+ [lysosome]. N-acetylneuraminate transport into lysososme, encoded by SLC17A5. PMID 2768261, 10581036.
- Adenine [lysosome] <-> Adenine [cytosol]. adenine facilated transport from lysosome, encoded by SLC29A3. PMID 15701636, 12838422, 2925670.
- Adenosine [lysosome] <-> Adenosine [cytosol]. adenosine facilated transport from lysosome, encoded by SLC29A3. PMID 15701636, 12838422, 2925670.
- L-Alanine [lysosome] + H+ [lysosome] <-> L-Alanine [cytosol] + H+ [cytosol]. L-alanine reversible transport via proton symport (lysosome), encoded by SLC36A1. PMID 11390972, 11959859.
- ATP [cytosol] + 3 H+ [cytosol] + H2O [cytosol] -> ADP [cytosol] + 4 H+ [lysosome] + Phosphate [cytosol]. V-type ATPase, H+ transporting, lysosomal (EC 3.6.3.14), encoded by (ATP6V0C and ATP6V0B and ATP6V0D1 and ATP6V0A1 and ATP6V0E1 or ATP6V0D1 and ATP6V0B and ATP6V0E1 and ATP6V0A2 and ATP6V0C or ATP6V0C and ATP6V0B and ATP6V0D1 and TCIRG1 and ATP6V0E1 or TCIRG1 and ATP6V0E1 and ATP6V0B and ATP6V0D2 and ATP6V0C or ATP6V0D2 and ATP6V0C and ATP6V0E1 and ATP6V0A2 and ATP6V0B or ATP6V0A4 and ATP6V0C and ATP6V0D2 and ATP6V0B and ATP6V0E1 or ATP6V0E1 and ATP6V0D1 and ATP6V0B and ATP6V0A4 and ATP6V0C or ATP6V0A4 and ATP6V0C and ATP6V0E1 and ATP6V0D1 and ATP6V0B or ATP6V0A4 and ATP6V0E1 and ATP6V0D1 and ATP6V0B and ATP6V0C or ATP6V0B and ATP6V0E1 and ATP6V0D2 and ATP6V0C and ATP6V0A4 or ATP6V0C and ATP6V0D2 and ATP6V0B and ATP6V0A4 and ATP6V0E1 or ATP6V0B and ATP6V0A1 and ATP6V0E1 and ATP6V0C and ATP6V0D2 or ATP6V0C and TCIRG1 and ATP6V0E1 and ATP6V0B and ATP6V0D1 or ATP6V0B and ATP6V0E1 and ATP6V0C and TCIRG1 and ATP6V0D2) and (ATP6V1H and ATP6V1E2 and ATP6V1A and ATP6V1F and ATP6V1B2 and ATP6V1G3 and ATP6V1C1 and ATP6V1D or ATP6V1H and ATP6V1A and ATP6V1B2 and ATP6V1F and ATP6V1E1 and ATP6V1G2 and ATP6V1C1 and ATP6V1D or ATP6V1C1 and ATP6V1E1 and ATP6V1F and ATP6V1D and ATP6V1B1 and ATP6V1H and ATP6V1A and ATP6V1G1 or ATP6V1C1 and ATP6V1F and ATP6V1B2 and ATP6V1D and ATP6V1G3 and ATP6V1A and ATP6V1E2 and ATP6V1H or ATP6V1G1 and ATP6V1C2 and ATP6V1H and ATP6V1A and ATP6V1B1 and ATP6V1D and ATP6V1F and ATP6V1E1 or ATP6V1G1 and ATP6V1H and ATP6V1A and ATP6V1B1 and ATP6V1D and ATP6V1C1 and ATP6V1F and ATP6V1E1 or ATP6V1H and ATP6V1A and ATP6V1E1 and ATP6V1G2 and ATP6V1B2 and ATP6V1F and ATP6V1C1 and ATP6V1D or ATP6V1C1 and ATP6V1D and ATP6V1E1 and ATP6V1B2 and ATP6V1F and ATP6V1G1 and ATP6V1A and ATP6V1H or ATP6V1A and ATP6V1H and ATP6V1E1 and ATP6V1G2 and ATP6V1F and ATP6V1B2 and ATP6V1C1 and ATP6V1D or ATP6V1A and ATP6V1H and ATP6V1G3 and ATP6V1E2 and ATP6V1F and ATP6V1D and ATP6V1C1 and ATP6V1B1 or ATP6V1D and ATP6V1G2 and ATP6V1E1 and ATP6V1B2 and ATP6V1F and ATP6V1A and ATP6V1C2 and ATP6V1H or ATP6V1F and ATP6V1E1 and ATP6V1G2 and ATP6V1B1 and ATP6V1D and ATP6V1C1 and ATP6V1H and ATP6V1A or ATP6V1E2 and ATP6V1H and ATP6V1C2 and ATP6V1A and ATP6V1D and ATP6V1B2 and ATP6V1F and ATP6V1G2 or ATP6V1G3 and ATP6V1A and ATP6V1H and ATP6V1D and ATP6V1F and ATP6V1B2 and ATP6V1C1 and ATP6V1E1 or ATP6V1A and ATP6V1H and ATP6V1C2 and ATP6V1E2 and ATP6V1G3 and ATP6V1B2 and ATP6V1F and ATP6V1D or ATP6V1G1 and ATP6V1A and ATP6V1H and ATP6V1C2 and ATP6V1D and ATP6V1B1 and ATP6V1E1 and ATP6V1F or ATP6V1B1 and ATP6V1D and ATP6V1C1 and ATP6V1F and ATP6V1G2 and ATP6V1H and ATP6V1E2 and ATP6V1A or ATP6V1D and ATP6V1E1 and ATP6V1C1 and ATP6V1B2 and ATP6V1G3 and ATP6V1F and ATP6V1H and ATP6V1A or ATP6V1E2 and ATP6V1G3 and ATP6V1A and ATP6V1H and ATP6V1F and ATP6V1B2 and ATP6V1D and ATP6V1C1 or ATP6V1D and ATP6V1G3 and ATP6V1B2 and ATP6V1F and ATP6V1C1 and ATP6V1E2 and ATP6V1A and ATP6V1H or ATP6V1E2 and ATP6V1H and ATP6V1A and ATP6V1B2 and ATP6V1F and ATP6V1G2 and ATP6V1C1 and ATP6V1D or ATP6V1C2 and ATP6V1G3 and ATP6V1A and ATP6V1H and ATP6V1D and ATP6V1F and ATP6V1B2 and ATP6V1E1 or ATP6V1B2 and ATP6V1F and ATP6V1D and ATP6V1E2 and ATP6V1C2 and ATP6V1A and ATP6V1H and ATP6V1G3 or ATP6V1F and ATP6V1G2 and ATP6V1B1 and ATP6V1D and ATP6V1E2 and ATP6V1C2 and ATP6V1H and ATP6V1A or ATP6V1B1 and ATP6V1D and ATP6V1F and ATP6V1C1 and ATP6V1H and ATP6V1G2 and ATP6V1E2 and ATP6V1A or ATP6V1B1 and ATP6V1C1 and ATP6V1D and ATP6V1G3 and ATP6V1F and ATP6V1E1 and ATP6V1A and ATP6V1H or ATP6V1D and ATP6V1B2 and ATP6V1F and ATP6V1E1 and ATP6V1G2 and ATP6V1C2 and ATP6V1H and ATP6V1A or ATP6V1E1 and ATP6V1C1 and ATP6V1B2 and ATP6V1F and ATP6V1D and ATP6V1A and ATP6V1H and ATP6V1G1 or ATP6V1A and ATP6V1H and ATP6V1E2 and ATP6V1G1 and ATP6V1F and ATP6V1C1 and ATP6V1D and ATP6V1B1 or ATP6V1A and ATP6V1C2 and ATP6V1H and ATP6V1D and ATP6V1E1 and ATP6V1G3 and ATP6V1B2 and ATP6V1F or ATP6V1E2 and ATP6V1H and ATP6V1A and ATP6V1F and ATP6V1B2 and ATP6V1G3 and ATP6V1C1 and ATP6V1D or ATP6V1D and ATP6V1C1 and ATP6V1B2 and ATP6V1F and ATP6V1E1 and ATP6V1G2 and ATP6V1A and ATP6V1H or ATP6V1A and ATP6V1H and ATP6V1E2 and ATP6V1G2 and ATP6V1F and ATP6V1C1 and ATP6V1D and ATP6V1B1 or ATP6V1C2 and ATP6V1H and ATP6V1A and ATP6V1F and ATP6V1E1 and ATP6V1G2 and ATP6V1B1 and ATP6V1D or ATP6V1A and ATP6V1H and ATP6V1E2 and ATP6V1C1 and ATP6V1F and ATP6V1G3 and ATP6V1D and ATP6V1B1 or ATP6V1A and ATP6V1H and ATP6V1C2 and ATP6V1G2 and ATP6V1E1 and ATP6V1F and ATP6V1D and ATP6V1B1 or ATP6V1A and ATP6V1H and ATP6V1G2 and ATP6V1E2 and ATP6V1F and ATP6V1D and ATP6V1C1 and ATP6V1B1 or ATP6V1C1 and ATP6V1B2 and ATP6V1F and ATP6V1D and ATP6V1H and ATP6V1A and ATP6V1G2 and ATP6V1E2 or ATP6V1A and ATP6V1H and ATP6V1C2 and ATP6V1G2 and ATP6V1E1 and ATP6V1F and ATP6V1B2 and ATP6V1D or ATP6V1C2 and ATP6V1H and ATP6V1E2 and ATP6V1A and ATP6V1G3 and ATP6V1B1 and ATP6V1D and ATP6V1F or ATP6V1A and ATP6V1E2 and ATP6V1H and ATP6V1F and ATP6V1G3 and ATP6V1C1 and ATP6V1D and ATP6V1B1 or ATP6V1A and ATP6V1G3 and ATP6V1C2 and ATP6V1E2 and ATP6V1H and ATP6V1D and ATP6V1B1 and ATP6V1F or ATP6V1G2 and ATP6V1F and ATP6V1B2 and ATP6V1D and ATP6V1A and ATP6V1H and ATP6V1C2 and ATP6V1E2 or ATP6V1D and ATP6V1C1 and ATP6V1B2 and ATP6V1F and ATP6V1G2 and ATP6V1E2 and ATP6V1H and ATP6V1A or ATP6V1C1 and ATP6V1F and ATP6V1B2 and ATP6V1D and ATP6V1A and ATP6V1G2 and ATP6V1H and ATP6V1E2 or ATP6V1A and ATP6V1C2 and ATP6V1E2 and ATP6V1H and ATP6V1D and ATP6V1G3 and ATP6V1B2 and ATP6V1F or ATP6V1E2 and ATP6V1H and ATP6V1A and ATP6V1G1 and ATP6V1B2 and ATP6V1F and ATP6V1D and ATP6V1C1 or ATP6V1E1 and ATP6V1F and ATP6V1B2 and ATP6V1G3 and ATP6V1D and ATP6V1A and ATP6V1H and ATP6V1C2 or ATP6V1E1 and ATP6V1C1 and ATP6V1F and ATP6V1D and ATP6V1B1 and ATP6V1H and ATP6V1A and ATP6V1G2 or ATP6V1G3 and ATP6V1A and ATP6V1H and ATP6V1E1 and ATP6V1F and ATP6V1C1 and ATP6V1D and ATP6V1B1 or ATP6V1A and ATP6V1H and ATP6V1G1 and ATP6V1C1 and ATP6V1E1 and ATP6V1F and ATP6V1B2 and ATP6V1D or ATP6V1D and ATP6V1C1 and ATP6V1B2 and ATP6V1F and ATP6V1G2 and ATP6V1E2 and ATP6V1H and ATP6V1A or ATP6V1E1 and ATP6V1C1 and ATP6V1B2 and ATP6V1F and ATP6V1D and ATP6V1A and ATP6V1G2 and ATP6V1H or ATP6V1E1 and ATP6V1F and ATP6V1B2 and ATP6V1C1 and ATP6V1D and ATP6V1A and ATP6V1H and ATP6V1G1 or ATP6V1F and ATP6V1B2 and ATP6V1G3 and ATP6V1E1 and ATP6V1D and ATP6V1C1 and ATP6V1H and ATP6V1A or ATP6V1A and ATP6V1H and ATP6V1D and ATP6V1C1 and ATP6V1E1 and ATP6V1G3 and ATP6V1B2 and ATP6V1F or ATP6V1A and ATP6V1H and ATP6V1B1 and ATP6V1D and ATP6V1F and ATP6V1G2 and ATP6V1E1 and ATP6V1C1 or ATP6V1A and ATP6V1C2 and ATP6V1H and ATP6V1D and ATP6V1E1 and ATP6V1B2 and ATP6V1G3 and ATP6V1F or ATP6V1F and ATP6V1C1 and ATP6V1B1 and ATP6V1D and ATP6V1H and ATP6V1E2 and ATP6V1A and ATP6V1G1 or ATP6V1C1 and ATP6V1G2 and ATP6V1F and ATP6V1B2 and ATP6V1D and ATP6V1H and ATP6V1A and ATP6V1E2 or ATP6V1D and ATP6V1C1 and ATP6V1B2 and ATP6V1F and ATP6V1G1 and ATP6V1A and ATP6V1H and ATP6V1E2 or ATP6V1E2 and ATP6V1G3 and ATP6V1H and ATP6V1A and ATP6V1F and ATP6V1C1 and ATP6V1B1 and ATP6V1D or ATP6V1G2 and ATP6V1E2 and ATP6V1C2 and ATP6V1H and ATP6V1A and ATP6V1B1 and ATP6V1D and ATP6V1F or ATP6V1F and ATP6V1G2 and ATP6V1E1 and ATP6V1C1 and ATP6V1B1 and ATP6V1D and ATP6V1H and ATP6V1A or ATP6V1G3 and ATP6V1A and ATP6V1H and ATP6V1E1 and ATP6V1F and ATP6V1C1 and ATP6V1D and ATP6V1B1 or ATP6V1C1 and ATP6V1D and ATP6V1B2 and ATP6V1F and ATP6V1E2 and ATP6V1G2 and ATP6V1H and ATP6V1A or ATP6V1D and ATP6V1C1 and ATP6V1F and ATP6V1B2 and ATP6V1H and ATP6V1E2 and ATP6V1G3 and ATP6V1A or ATP6V1F and ATP6V1B2 and ATP6V1C1 and ATP6V1E1 and ATP6V1D and ATP6V1G2 and ATP6V1H and ATP6V1A or ATP6V1F and ATP6V1C1 and ATP6V1D and ATP6V1B1 and ATP6V1A and ATP6V1G3 and ATP6V1H and ATP6V1E2 or ATP6V1H and ATP6V1C2 and ATP6V1A and ATP6V1B1 and ATP6V1D and ATP6V1F and ATP6V1G3 and ATP6V1E1 or ATP6V1B2 and ATP6V1F and ATP6V1E1 and ATP6V1D and ATP6V1C2 and ATP6V1H and ATP6V1A and ATP6V1G1 or ATP6V1D and ATP6V1F and ATP6V1B2 and ATP6V1E1 and ATP6V1G1 and ATP6V1H and ATP6V1C2 and ATP6V1A or ATP6V1D and ATP6V1B1 and ATP6V1C1 and ATP6V1E1 and ATP6V1F and ATP6V1G3 and ATP6V1H and ATP6V1A or ATP6V1D and ATP6V1C1 and ATP6V1B1 and ATP6V1G3 and ATP6V1F and ATP6V1A and ATP6V1H and ATP6V1E2 or ATP6V1A and ATP6V1C2 and ATP6V1H and ATP6V1G1 and ATP6V1E1 and ATP6V1F and ATP6V1B2 and ATP6V1D or ATP6V1F and ATP6V1B1 and ATP6V1C1 and ATP6V1D and ATP6V1E2 and ATP6V1H and ATP6V1A and ATP6V1G1 or ATP6V1B1 and ATP6V1D and ATP6V1F and ATP6V1C1 and ATP6V1G2 and ATP6V1E2 and ATP6V1A and ATP6V1H or ATP6V1D and ATP6V1B2 and ATP6V1F and ATP6V1C1 and ATP6V1E2 and ATP6V1H and ATP6V1A and ATP6V1G3 or ATP6V1A and ATP6V1G3 and ATP6V1H and ATP6V1D and ATP6V1E1 and ATP6V1C1 and ATP6V1B2 and ATP6V1F or ATP6V1A and ATP6V1H and ATP6V1C2 and ATP6V1G2 and ATP6V1E1 and ATP6V1F and ATP6V1D and ATP6V1B1 or ATP6V1D and ATP6V1B1 and ATP6V1F and ATP6V1G3 and ATP6V1A and ATP6V1H and ATP6V1C2 and ATP6V1E2 or ATP6V1G1 and ATP6V1H and ATP6V1A and ATP6V1D and ATP6V1C1 and ATP6V1F and ATP6V1B2 and ATP6V1E1 or ATP6V1G1 and ATP6V1H and ATP6V1A and ATP6V1B1 and ATP6V1D and ATP6V1F and ATP6V1E1 and ATP6V1C1 or ATP6V1D and ATP6V1C1 and ATP6V1F and ATP6V1B2 and ATP6V1G3 and ATP6V1A and ATP6V1H and ATP6V1E2 or ATP6V1G3 and ATP6V1F and ATP6V1E1 and ATP6V1C1 and ATP6V1B1 and ATP6V1D and ATP6V1H and ATP6V1A or ATP6V1H and ATP6V1A and ATP6V1F and ATP6V1B2 and ATP6V1G2 and ATP6V1E1 and ATP6V1C1 and ATP6V1D or ATP6V1E1 and ATP6V1F and ATP6V1D and ATP6V1B1 and ATP6V1G3 and ATP6V1A and ATP6V1C2 and ATP6V1H or ATP6V1C1 and ATP6V1D and ATP6V1B1 and ATP6V1F and ATP6V1A and ATP6V1E2 and ATP6V1G2 and ATP6V1H or ATP6V1E1 and ATP6V1F and ATP6V1D and ATP6V1B1 and ATP6V1A and ATP6V1H and ATP6V1G2 and ATP6V1C2 or ATP6V1C2 and ATP6V1H and ATP6V1A and ATP6V1G3 and ATP6V1F and ATP6V1E1 and ATP6V1B1 and ATP6V1D or ATP6V1F and ATP6V1E1 and ATP6V1B1 and ATP6V1C1 and ATP6V1D and ATP6V1H and ATP6V1G2 and ATP6V1A or ATP6V1E2 and ATP6V1A and ATP6V1H and ATP6V1B1 and ATP6V1D and ATP6V1G3 and ATP6V1F and ATP6V1C1 or ATP6V1F and ATP6V1E1 and ATP6V1B1 and ATP6V1D and ATP6V1C1 and ATP6V1H and ATP6V1A and ATP6V1G1 or ATP6V1B1 and ATP6V1D and ATP6V1F and ATP6V1C1 and ATP6V1E1 and ATP6V1H and ATP6V1G3 and ATP6V1A or ATP6V1E1 and ATP6V1B2 and ATP6V1F and ATP6V1D and ATP6V1C1 and ATP6V1A and ATP6V1G2 and ATP6V1H or ATP6V1A and ATP6V1H and ATP6V1G2 and ATP6V1C1 and ATP6V1D and ATP6V1E1 and ATP6V1B2 and ATP6V1F or ATP6V1C1 and ATP6V1B2 and ATP6V1F and ATP6V1D and ATP6V1A and ATP6V1H and ATP6V1E2 and ATP6V1G1 or ATP6V1H and ATP6V1A and ATP6V1D and ATP6V1F and ATP6V1G3 and ATP6V1B2 and ATP6V1C1 and ATP6V1E1 or ATP6V1D and ATP6V1E1 and ATP6V1F and ATP6V1B2 and ATP6V1A and ATP6V1G2 and ATP6V1H and ATP6V1C2 or ATP6V1H and ATP6V1A and ATP6V1G3 and ATP6V1D and ATP6V1B2 and ATP6V1F and ATP6V1E1 and ATP6V1C1 or ATP6V1A and ATP6V1H and ATP6V1C2 and ATP6V1E2 and ATP6V1F and ATP6V1B2 and ATP6V1G3 and ATP6V1D or ATP6V1H and ATP6V1A and ATP6V1C2 and ATP6V1G2 and ATP6V1E1 and ATP6V1F and ATP6V1D and ATP6V1B1 or ATP6V1G1 and ATP6V1E2 and ATP6V1H and ATP6V1A and ATP6V1B1 and ATP6V1D and ATP6V1F and ATP6V1C1 or ATP6V1H and ATP6V1A and ATP6V1G3 and ATP6V1E2 and ATP6V1C2 and ATP6V1F and ATP6V1D and ATP6V1B1 or ATP6V1B1 and ATP6V1D and ATP6V1F and ATP6V1G2 and ATP6V1C2 and ATP6V1H and ATP6V1E2 and ATP6V1A or ATP6V1H and ATP6V1A and ATP6V1G3 and ATP6V1B1 and ATP6V1C1 and ATP6V1D and ATP6V1F and ATP6V1E1 or ATP6V1H and ATP6V1C2 and ATP6V1A and ATP6V1F and ATP6V1G3 and ATP6V1E1 and ATP6V1B1 and ATP6V1D or ATP6V1D and ATP6V1F and ATP6V1B2 and ATP6V1E2 and ATP6V1H and ATP6V1C2 and ATP6V1G3 and ATP6V1A or ATP6V1E1 and ATP6V1F and ATP6V1G3 and ATP6V1C1 and ATP6V1D and ATP6V1B1 and ATP6V1A and ATP6V1H or ATP6V1D and ATP6V1E1 and ATP6V1C1 and ATP6V1B2 and ATP6V1F and ATP6V1A and ATP6V1H and ATP6V1G2 or ATP6V1A and ATP6V1E2 and ATP6V1H and ATP6V1G2 and ATP6V1C1 and ATP6V1F and ATP6V1D and ATP6V1B1 or ATP6V1G3 and ATP6V1F and ATP6V1C1 and ATP6V1B1 and ATP6V1D and ATP6V1H and ATP6V1E2 and ATP6V1A or ATP6V1A and ATP6V1H and ATP6V1G1 and ATP6V1E1 and ATP6V1C1 and ATP6V1B2 and ATP6V1F and ATP6V1D or ATP6V1E2 and ATP6V1C2 and ATP6V1A and ATP6V1H and ATP6V1G3 and ATP6V1F and ATP6V1B1 and ATP6V1D or ATP6V1A and ATP6V1H and ATP6V1C2 and ATP6V1D and ATP6V1G2 and ATP6V1E1 and ATP6V1F and ATP6V1B2 or ATP6V1A and ATP6V1G2 and ATP6V1E2 and ATP6V1C2 and ATP6V1H and ATP6V1D and ATP6V1B2 and ATP6V1F or ATP6V1A and ATP6V1H and ATP6V1G2 and ATP6V1E1 and ATP6V1F and ATP6V1D and ATP6V1C1 and ATP6V1B1 or ATP6V1A and ATP6V1G3 and ATP6V1C2 and ATP6V1H and ATP6V1E1 and ATP6V1B2 and ATP6V1F and ATP6V1D or ATP6V1G2 and ATP6V1B2 and ATP6V1F and ATP6V1C1 and ATP6V1D and ATP6V1A and ATP6V1E2 and ATP6V1H or ATP6V1G1 and ATP6V1A and ATP6V1H and ATP6V1D and ATP6V1B1 and ATP6V1E1 and ATP6V1C1 and ATP6V1F or ATP6V1F and ATP6V1C1 and ATP6V1E1 and ATP6V1G2 and ATP6V1B1 and ATP6V1D and ATP6V1H and ATP6V1A or ATP6V1A and ATP6V1G3 and ATP6V1E2 and ATP6V1H and ATP6V1B2 and ATP6V1F and ATP6V1D and ATP6V1C1 or ATP6V1B2 and ATP6V1F and ATP6V1C1 and ATP6V1D and ATP6V1E2 and ATP6V1H and ATP6V1A and ATP6V1G1 or ATP6V1A and ATP6V1G2 and ATP6V1H and ATP6V1E1 and ATP6V1C1 and ATP6V1F and ATP6V1D and ATP6V1B1 or ATP6V1G1 and ATP6V1A and ATP6V1H and ATP6V1C2 and ATP6V1E2 and ATP6V1D and ATP6V1F and ATP6V1B2 or ATP6V1C1 and ATP6V1D and ATP6V1B1 and ATP6V1F and ATP6V1G3 and ATP6V1A and ATP6V1H and ATP6V1E2 or ATP6V1B1 and ATP6V1D and ATP6V1F and ATP6V1E1 and ATP6V1C2 and ATP6V1G3 and ATP6V1H and ATP6V1A or ATP6V1G3 and ATP6V1A and ATP6V1H and ATP6V1E2 and ATP6V1C1 and ATP6V1D and ATP6V1B1 and ATP6V1F or ATP6V1D and ATP6V1C1 and ATP6V1G3 and ATP6V1B2 and ATP6V1F and ATP6V1E2 and ATP6V1H and ATP6V1A or ATP6V1G3 and ATP6V1B2 and ATP6V1F and ATP6V1D and ATP6V1C1 and ATP6V1A and ATP6V1H and ATP6V1E2 or ATP6V1D and ATP6V1B1 and ATP6V1E1 and ATP6V1C1 and ATP6V1F and ATP6V1A and ATP6V1G3 and ATP6V1H or ATP6V1E1 and ATP6V1F and ATP6V1D and ATP6V1B1 and ATP6V1H and ATP6V1A and ATP6V1C2 and ATP6V1G2 or ATP6V1H and ATP6V1A and ATP6V1D and ATP6V1F and ATP6V1B2 and ATP6V1C1 and ATP6V1G2 and ATP6V1E1 or ATP6V1F and ATP6V1B2 and ATP6V1D and ATP6V1G3 and ATP6V1A and ATP6V1H and ATP6V1E2 and ATP6V1C2 or ATP6V1A and ATP6V1H and ATP6V1E2 and ATP6V1G1 and ATP6V1F and ATP6V1B2 and ATP6V1D and ATP6V1C1 or ATP6V1F and ATP6V1B2 and ATP6V1C1 and ATP6V1G2 and ATP6V1D and ATP6V1H and ATP6V1E2 and ATP6V1A or ATP6V1G1 and ATP6V1A and ATP6V1H and ATP6V1C2 and ATP6V1E2 and ATP6V1D and ATP6V1F and ATP6V1B2 or ATP6V1F and ATP6V1B1 and ATP6V1D and ATP6V1C2 and ATP6V1E2 and ATP6V1H and ATP6V1A and ATP6V1G1 or ATP6V1G2 and ATP6V1F and ATP6V1D and ATP6V1B1 and ATP6V1A and ATP6V1H and ATP6V1E2 and ATP6V1C2 or ATP6V1G2 and ATP6V1E1 and ATP6V1B2 and ATP6V1F and ATP6V1D and ATP6V1A and ATP6V1C2 and ATP6V1H or ATP6V1B1 and ATP6V1D and ATP6V1F and ATP6V1G1 and ATP6V1E2 and ATP6V1C2 and ATP6V1A and ATP6V1H or ATP6V1H and ATP6V1E2 and ATP6V1G3 and ATP6V1A and ATP6V1B1 and ATP6V1D and ATP6V1F and ATP6V1C1 or ATP6V1G1 and ATP6V1C2 and ATP6V1H and ATP6V1A and ATP6V1B1 and ATP6V1D and ATP6V1F and ATP6V1E1 or ATP6V1A and ATP6V1C2 and ATP6V1E2 and ATP6V1G2 and ATP6V1H and ATP6V1D and ATP6V1B1 and ATP6V1F or ATP6V1F and ATP6V1C1 and ATP6V1B1 and ATP6V1D and ATP6V1E2 and ATP6V1A and ATP6V1H and ATP6V1G1 or ATP6V1H and ATP6V1A and ATP6V1B2 and ATP6V1G3 and ATP6V1F and ATP6V1E1 and ATP6V1C1 and ATP6V1D or ATP6V1B2 and ATP6V1F and ATP6V1D and ATP6V1C2 and ATP6V1G2 and ATP6V1E2 and ATP6V1A and ATP6V1H or ATP6V1D and ATP6V1B1 and ATP6V1C1 and ATP6V1F and ATP6V1H and ATP6V1A and ATP6V1E2 and ATP6V1G2 or ATP6V1F and ATP6V1D and ATP6V1B1 and ATP6V1A and ATP6V1C2 and ATP6V1H and ATP6V1E2 and ATP6V1G1 or ATP6V1A and ATP6V1G2 and ATP6V1E2 and ATP6V1H and ATP6V1D and ATP6V1B1 and ATP6V1C1 and ATP6V1F or ATP6V1D and ATP6V1C1 and ATP6V1G3 and ATP6V1B2 and ATP6V1F and ATP6V1E2 and ATP6V1A and ATP6V1H or ATP6V1A and ATP6V1H and ATP6V1G2 and ATP6V1E2 and ATP6V1C1 and ATP6V1F and ATP6V1B2 and ATP6V1D or ATP6V1E1 and ATP6V1F and ATP6V1B2 and ATP6V1D and ATP6V1C1 and ATP6V1G3 and ATP6V1A and ATP6V1H or ATP6V1H and ATP6V1G3 and ATP6V1A and ATP6V1D and ATP6V1C1 and ATP6V1F and ATP6V1B2 and ATP6V1E1 or ATP6V1B1 and ATP6V1C1 and ATP6V1D and ATP6V1F and ATP6V1G3 and ATP6V1E1 and ATP6V1H and ATP6V1A or ATP6V1E2 and ATP6V1C2 and ATP6V1H and ATP6V1A and ATP6V1D and ATP6V1B2 and ATP6V1F and ATP6V1G2 or ATP6V1D and ATP6V1C1 and ATP6V1F and ATP6V1B2 and ATP6V1A and ATP6V1H and ATP6V1G2 and ATP6V1E2 or ATP6V1D and ATP6V1C1 and ATP6V1B1 and ATP6V1F and ATP6V1G1 and ATP6V1A and ATP6V1H and ATP6V1E2 or ATP6V1A and ATP6V1H and ATP6V1G2 and ATP6V1C1 and ATP6V1E1 and ATP6V1F and ATP6V1D and ATP6V1B1 or ATP6V1C1 and ATP6V1D and ATP6V1B2 and ATP6V1G3 and ATP6V1F and ATP6V1E1 and ATP6V1A and ATP6V1H or ATP6V1E2 and ATP6V1H and ATP6V1A and ATP6V1C1 and ATP6V1D and ATP6V1B2 and ATP6V1F and ATP6V1G2 or ATP6V1D and ATP6V1C1 and ATP6V1B2 and ATP6V1F and ATP6V1G1 and ATP6V1A and ATP6V1E2 and ATP6V1H or ATP6V1G3 and ATP6V1A and ATP6V1H and ATP6V1C2 and ATP6V1D and ATP6V1E1 and ATP6V1F and ATP6V1B2 or ATP6V1B1 and ATP6V1D and ATP6V1F and ATP6V1C1 and ATP6V1G2 and ATP6V1H and ATP6V1E2 and ATP6V1A or ATP6V1H and ATP6V1A and ATP6V1B1 and ATP6V1D and ATP6V1G3 and ATP6V1F and ATP6V1E1 and ATP6V1C1 or ATP6V1D and ATP6V1B1 and ATP6V1F and ATP6V1A and ATP6V1H and ATP6V1E2 and ATP6V1C2 and ATP6V1G2 or ATP6V1F and ATP6V1B2 and ATP6V1D and ATP6V1A and ATP6V1G2 and ATP6V1H and ATP6V1E2 and ATP6V1C2 or ATP6V1H and ATP6V1A and ATP6V1B1 and ATP6V1C1 and ATP6V1D and ATP6V1F and ATP6V1E1 and ATP6V1G2 or ATP6V1G3 and ATP6V1F and ATP6V1D and ATP6V1B1 and ATP6V1A and ATP6V1C2 and ATP6V1E2 and ATP6V1H or ATP6V1H and ATP6V1A and ATP6V1G2 and ATP6V1E2 and ATP6V1D and ATP6V1C1 and ATP6V1B1 and ATP6V1F or ATP6V1H and ATP6V1A and ATP6V1G1 and ATP6V1F and ATP6V1E1 and ATP6V1B1 and ATP6V1D and ATP6V1C1 or ATP6V1E2 and ATP6V1H and ATP6V1A and ATP6V1B1 and ATP6V1D and ATP6V1C1 and ATP6V1F and ATP6V1G2 or ATP6V1A and ATP6V1H and ATP6V1C2 and ATP6V1D and ATP6V1B1 and ATP6V1E1 and ATP6V1F and ATP6V1G3 or ATP6V1D and ATP6V1B1 and ATP6V1C1 and ATP6V1E1 and ATP6V1F and ATP6V1G3 and ATP6V1A and ATP6V1H or ATP6V1E2 and ATP6V1H and ATP6V1G3 and ATP6V1A and ATP6V1B1 and ATP6V1D and ATP6V1F and ATP6V1C1 or ATP6V1B2 and ATP6V1F and ATP6V1D and ATP6V1A and ATP6V1C2 and ATP6V1H and ATP6V1E2 and ATP6V1G1 or ATP6V1A and ATP6V1H and ATP6V1G2 and ATP6V1E1 and ATP6V1F and ATP6V1D and ATP6V1C1 and ATP6V1B1 or ATP6V1B1 and ATP6V1D and ATP6V1C1 and ATP6V1F and ATP6V1G2 and ATP6V1E1 and ATP6V1H and ATP6V1A or ATP6V1H and ATP6V1A and ATP6V1D and ATP6V1F and ATP6V1B2 and ATP6V1C1 and ATP6V1E1 and ATP6V1G2 or ATP6V1F and ATP6V1B2 and ATP6V1E1 and ATP6V1C1 and ATP6V1D and ATP6V1G3 and ATP6V1A and ATP6V1H). PMID 10224039, 12628346.
- Choline phosphate [cytosol] <-> Choline phosphate [lysosome]. choline phosphate intracellular transport, no gene assigned.
- CoA [cytosol] <-> CoA [lysosome]. CoA transport in lysosome via diffusion, no gene assigned. PMID 6313022.
- chondroitin sulfate A (GalNAc4S-GlcA) proteoglycan [extraorganism] -> chondroitin sulfate A (GalNAc4S-GlcA) proteoglycan [lysosome]. chondroitin sulfate A transport, extracellular to lysosome, no gene assigned.
- chondroitin sulfate B / dermatan sulfate (IdoA2S-GalNAc4S) proteoglycan [extraorganism] -> chondroitin sulfate B / dermatan sulfate (IdoA2S-GalNAc4S) proteoglycan [lysosome]. chondroitin sulfate B transport, extracellular to lysosome, no gene assigned.
- chondroitin sulfate C (GalNAc6S-GlcA) proteoglycan [extraorganism] -> chondroitin sulfate C (GalNAc6S-GlcA) proteoglycan [lysosome]. chondroitin sulfate C transport, extracellular to lysosome, no gene assigned.
- chondroitin sulfate D (GlcNAc6S-GlcA2S) proteoglycan [extraorganism] -> chondroitin sulfate D (GlcNAc6S-GlcA2S) proteoglycan [lysosome]. chondroitin sulfate D transport, extracellular to lysosome, no gene assigned.
- chondroitin sulfate E (GalNAc4,6diS-GlcA) proteoglycan [extraorganism] -> chondroitin sulfate E (GalNAc4,6diS-GlcA) proteoglycan [lysosome]. chondroitin sulfate E transport, extracellular to lysosome, no gene assigned.
- Cytidine [lysosome] <-> Cytidine [cytosol]. Cytidine facilated transport from lysosome, encoded by SLC29A3. PMID 15701636, 12838422, 2925670.
- D-Alanine [lysosome] + H+ [lysosome] <-> D-Alanine [cytosol] + H+ [cytosol]. D-alanine transport via proton symport (lysosome), encoded by SLC36A1. PMID 11390972, 11959859.
- 7,8-Dihydrofolate [cytosol] <-> 7,8-Dihydrofolate [lysosome]. dihydrofolate reversible lysosomal transport, no gene assigned. PMID 11375437.
- Digalactosylceramide [cytosol] <-> Digalactosylceramide [lysosome]. digalside_hs intracellular transport, no gene assigned.
- Dephospho-CoA [lysosome] <-> Dephospho-CoA [cytosol]. dephospho-CoA transport from lysosome via diffusion, no gene assigned. PMID 6313022.
- Formaldehyde [lysosome] <-> Formaldehyde [cytosol]. formaldehyde transport via diffusion (lysosomall), no gene assigned.
- L-Fucose [lysosome] -> L-Fucose [cytosol]. L-fucose efflux from lysosome, no gene assigned. PMID 8993166, 1751541.
- galactosyl glucosyl ceramide [cytosol] <-> galactosyl glucosyl ceramide [lysosome]. galgluside_hs intracellular transport, no gene assigned.
- galactocerebroside (homo sapiens) [cytosol] <-> galactocerebroside (homo sapiens) [lysosome]. galactocerebroside intracellular transport, no gene assigned.
- D-Galactose [lysosome] -> D-Galactose [cytosol]. galactose efflux from lysosome, no gene assigned. PMID 8993166, 1751541.
- globoside (homo sapiens) [cytosol] <-> globoside (homo sapiens) [lysosome]. globoside intracellular transport, no gene assigned.
- D-Glucuronate [cytosol] + H+ [cytosol] <-> D-Glucuronate [lysosome] + H+ [lysosome]. glucuronate transport into lysososme, encoded by SLC17A5. PMID 2768261, 10581036.
- D-Glucose [lysosome] -> D-Glucose [cytosol]. glucose efflux from lysosome, no gene assigned. PMID 8993166, 1751541.
- L-Glutamate [lysosome] -> L-Glutamate [cytosol]. Glutamate transport, lysosomal, no gene assigned.
- Glycine [lysosome] + H+ [lysosome] <-> Glycine [cytosol] + H+ [cytosol]. glycine reversible transport via proton symport (lysosome), encoded by SLC36A1. PMID 11390972, 11959859.
- Guanosine [lysosome] <-> Guanosine [cytosol]. guanosine facilated transport from lysosome, encoded by SLC29A3. PMID 15701636, 12838422, 2925670.
- Hydrogen peroxide [cytosol] <-> Hydrogen peroxide [lysosome]. hydrogen peroxide lysosomal transport via diffusion, no gene assigned. PMID 2989289.
- H2O [cytosol] <-> H2O [lysosome]. H2O transport, lysosomal, no gene assigned.
- hyaluronan [extraorganism] -> hyaluronan [lysosome]. hyaluronan transport, extracellular to lysosome (EC 3.2.1.35), no gene assigned.
- heparan sulfate proteoglycan [extraorganism] -> heparan sulfate proteoglycan [lysosome]. heparan sulfate transport, extracellular to lysosome, no gene assigned.
- Hypoxanthine [lysosome] <-> Hypoxanthine [cytosol]. hypoxanthine facilated transport from lysosome, encoded by SLC29A3. PMID 15701636, 12838422, 2925670.
- H+ [cytosol] + L-Iduronate [cytosol] <-> H+ [lysosome] + L-Iduronate [lysosome]. iduronate transport into lysososme, encoded by SLC17A5. PMID 2768261, 9852127, 10581036.
- Inosine [lysosome] <-> Inosine [cytosol]. inosine facilated transport from lysosome, encoded by SLC29A3. PMID 15701636, 12838422, 2925670.
- keratan sulfate II (core 2-linked) [extraorganism] -> keratan sulfate II (core 2-linked) [lysosome]. keratan sulfate II (core 2) transport, extracellular to lysosome, no gene assigned.
- keratan sulfate II (core 4-linked) [extraorganism] -> keratan sulfate II (core 4-linked) [lysosome]. keratan sulfate II (core 4) transport, extracellular to lysosome, no gene assigned.
- keratan sulfate I [extraorganism] -> keratan sulfate I [lysosome]. keratan sulfate I transport, extracellular to lysosome, no gene assigned.
- Lactose [cytosol] -> Lactose [lysosome]. lactose transport from cytosol to lysosome (via autophagocytosis), no gene assigned. PMID 3126737.
- D-Mannose [lysosome] -> D-Mannose [cytosol]. mannose efflux from lysosome, no gene assigned. PMID 8993166, 1751541.
- Methanol [cytosol] <-> Methanol [lysosome]. Methanol transporter, lysosome, no gene assigned.
- N-Acetyl-beta-D-glucosaminyl-1,2-alpha-D-mannosyl-1,3-(N-acetyl-beta-D-glucosaminyl-1,2-alpha-D-mannosyl-1,6)-(N-acetyl-beta-D-glucosaminyl-1,4)-beta-D-mannosyl-1,4-N-acetyl-beta-D-glucosaminyl-R [extraorganism] -> N-Acetyl-beta-D-glucosaminyl-1,2-alpha-D-mannosyl-1,3-(N-acetyl-beta-D-glucosaminyl-1,2-alpha-D-mannosyl-1,6)-(N-acetyl-beta-D-glucosaminyl-1,4)-beta-D-mannosyl-1,4-N-acetyl-beta-D-glucosaminyl-R [lysosome]. n2m2nmasn transport, extracellular to lysosome, no gene assigned.
- H+ [lysosome] + D-Proline [lysosome] <-> H+ [cytosol] + D-Proline [cytosol]. D-proline reversible transport via proton symport (lysosome), encoded by SLC36A1. PMID 11390972, 11959859.
- H+ [lysosome] + L-Proline [lysosome] <-> H+ [cytosol] + L-Proline [cytosol]. L-proline reversible transport via proton symport (lysosome), encoded by SLC36A1. PMID 11390972, 11959859.
- R total [cytosol] <-> R total [lysosome]. fatty acid intracellular transport, no gene assigned.
- PA6 [extraorganism] -> PA6 [lysosome]. s2l2fn2m2masn transport, extracellular to lysosome, no gene assigned.
- de-Fuc form of PA6 [extraorganism] -> de-Fuc form of PA6 [lysosome]. s2l2n2m2masn transport, extracellular to lysosome, no gene assigned.
- sulfatide galactocerebroside (homo sapiens) [cytosol] <-> sulfatide galactocerebroside (homo sapiens) [lysosome]. sgalside_hs intracellular transport, no gene assigned.
- Sphingosine [cytosol] <-> Sphingosine [lysosome]. sphingosine intracellular transport, no gene assigned.
- sphingomyelin (homo sapiens) [cytosol] <-> sphingomyelin (homo sapiens) [lysosome]. sphingomyelin intracellular transport, no gene assigned. PMID 15907394.
- 5,6,7,8-Tetrahydrofolate [cytosol] <-> 5,6,7,8-Tetrahydrofolate [lysosome]. _5,6,7,8-Tetrahydrofolate transport, diffusion, lysosomal, no gene assigned. PMID 11375437.
- Thymidine [lysosome] <-> Thymidine [cytosol]. thymidine facilated transport from lysosome, encoded by SLC29A3. PMID 15701636, 12838422, 2925670.
- UDP-N-acetyl-D-galactosamine [cytosol] <-> UDP-N-acetyl-D-galactosamine [lysosome]. udpacgal intracellular transport, no gene assigned.
- UDP [cytosol] <-> UDP [lysosome]. udp intracellular transport, no gene assigned.
- Uridine [lysosome] <-> Uridine [cytosol]. uridine facilated transport from lysosome, encoded by SLC29A3. PMID 15701636, 12838422, 2925670.
- D-Xylose [lysosome] -> D-Xylose [cytosol]. Xylose efflux from lysosome, no gene assigned. PMID 8993166, 1751541.

Genes: SLC36A1, SLC17A5, SLC29A3, ATP6V0C, ATP6V0B, ATP6V0D1, ATP6V0A1, ATP6V0E1, ATP6V0A2, TCIRG1, ATP6V0D2, ATP6V0A4, ATP6V1H, ATP6V1E2, ATP6V1A, ATP6V1F, ATP6V1B2, ATP6V1G3, ATP6V1C1, ATP6V1D, ATP6V1E1, ATP6V1G2, ATP6V1B1, ATP6V1G1, ATP6V1C2